Cardiolipin Biosynthesis CL(22:5(7Z,10Z,13Z,16Z,19Z)/20:4(5Z,8Z,11Z,14Z)/16:0/22:5(4Z,7Z,10Z,13Z,16Z)) (SMP0251031)

Organism: Homo sapiens
Category: Metabolite Pathway / Metabolic

Reactions among these elements:
1. Dihydroxyacetone phosphate + NADH => Glycerol 3-phosphate + NAD; catalyst: Glycerol-3-phosphate dehydrogenase [NAD(+)], cytoplasmic (GPD1)
2. Clupanodonoyl-CoA + Glycerol 3-phosphate => Coenzyme A + LysoPA(22:5(7Z,10Z,13Z,16Z,19Z)/0:0); catalyst: Glycerol-3-phosphate acyltransferase (GPAM)
3. LysoPA(22:5(7Z,10Z,13Z,16Z,19Z)/0:0) + Arachidonyl-CoA => PA(22:5(7Z,10Z,13Z,16Z,19Z)/20:4(5Z,8Z,11Z,14Z)) + Coenzyme A; catalyst: 1-Acyl-sn-glycerol-3-phosphate acyltransferase epsilon (AGPAT5)
4. Cytidine triphosphate + PA(22:5(7Z,10Z,13Z,16Z,19Z)/20:4(5Z,8Z,11Z,14Z)) => Pyrophosphate + CDP-DG(22:5(7Z,10Z,13Z,16Z,19Z)/20:4(5Z,8Z,11Z,14Z)); catalyst: Phosphatidate cytidylyltransferase 2 (CDS2)
5. CDP-DG(22:5(7Z,10Z,13Z,16Z,19Z)/20:4(5Z,8Z,11Z,14Z)) + Glycerol 3-phosphate => PGP(22:5(7Z,10Z,13Z,16Z,19Z)/20:4(5Z,8Z,11Z,14Z)) + Cytidine monophosphate; catalyst: CDP-diacylglycerol--glycerol-3-phosphate 3-phosphatidyltransferase, mitochondrial (PGS1)

Proteins:
Glycerol-3-phosphate dehydrogenase [NAD(+)], cytoplasmic (GPD1, P21695); 1-Acyl-sn-glycerol-3-phosphate acyltransferase epsilon (AGPAT5, Q9NUQ2); Phosphatidate cytidylyltransferase 2 (CDS2, O95674); CDP-diacylglycerol--glycerol-3-phosphate 3-phosphatidyltransferase, mitochondrial (PGS1, Q32NB8); Phosphatidylglycerophosphatase and protein-tyrosine phosphatase 1 (PTPMT1, Q8WUK0); Cardiolipin synthase (CRLS1, Q9UJA2); Glycerol-3-phosphate acyltransferase

Genes in the diagram:
GPAM

Metabolites:
Arachidonyl-CoA; CDP-DG(16:0/22:5(4Z,7Z,10Z,13Z,16Z)); CDP-DG(22:5(7Z,10Z,13Z,16Z,19Z)/20:4(5Z,8Z,11Z,14Z)); Clupanodonoyl-CoA; Coenzyme A; Cytidine monophosphate; Cytidine triphosphate; Dihydroxyacetone phosphate; Glycerol 3-phosphate; Hydrogen Ion; LysoPA(22:5(7Z,10Z,13Z,16Z,19Z)/0:0); NAD; NADH; PA(22:5(7Z,10Z,13Z,16Z,19Z)/20:4(5Z,8Z,11Z,14Z)); PG(16:0/16:0); PGP(22:5(7Z,10Z,13Z,16Z,19Z)/20:4(5Z,8Z,11Z,14Z)); Phosphate; Pyrophosphate; Water

Summary:
Cardiolipin (CL) is an important component of the inner mitochondrial membrane where it constitutes about 20% of the total lipid composition. It is essential for the optimal function of numerous enzymes that are involved in mitochondrial energy metabolism (Wikipedia). Cardiolipin biosynthesis occurs mainly in the mitochondria, but there also exists an alternative synthesis route for CDP-diacylglycerol that takes place in the endoplasmic reticulum. This second route may supplement this pathway. All membrane-localized enzymes are coloured dark green in the image. First, dihydroxyacetone phosphate (or glycerone phosphate) from glycolysis is used by the cytosolic enzyme glycerol-3-phosphate dehydrogenase [NAD(+)] to synthesize sn-glycerol 3-phosphate. Second, the mitochondrial outer membrane enzyme glycerol-3-phosphate acyltransferase esterifies an acyl-group to the sn-1 position of sn-glycerol 3-phosphate to form 1-acyl-sn-glycerol 3-phosphate (lysophosphatidic acid or LPA). Third, the enzyme 1-acyl-sn-glycerol-3-phosphate acyltransferase converts LPA into phosphatidic acid (PA or 1,2-diacyl-sn-glycerol 3-phosphate) by esterifying an acyl-group to the sn-2 position of the glycerol backbone. PA is then transferred to the inner mitochondrial membrane to continue cardiolipin synthesis. Fourth, magnesium-dependent phosphatidate cytidylyltransferase catalyzes the conversion of PA into CDP-diacylglycerol. Fifth, CDP-diacylglycerol--glycerol-3-phosphate 3-phosphatidyltransferase synthesizes phosphatidylglycerophosphate (PGP). Sixth, phosphatidylglycerophosphatase and protein-tyrosine phosphatase dephosphorylates PGP to form phosphatidylglycerol (PG). Last, cardiolipin synthase catalyzes the synthesis of cardiolipin by transferring a phosphatidyl group from a second CDP-diacylglycerol to PG. It requires a divalent metal cation cofactor.

References:
PMID 16678169, PMID 21173190, PMID 22409430, PMID 18238778, PMID 16460752, PMID 24549054, PMID 7772607, PMID 14702039, PMID 17974005